Cardiolipin Biosynthesis CL(i-13:0/i-16:0/i-19:0/a-15:0) (SMP0058421, PW059346)

Organism: Homo sapiens
Category: Disease

Reactions and transport:
1. NADH + Dihydroxyacetone phosphate + Hydrogen Ion => NAD + Glycerol 3-phosphate; catalyst: Glycerol-3-phosphate dehydrogenase [NAD(+)], cytoplasmic (GPD1)
2. Isotridecanoyl-CoA + Glycerol 3-phosphate => Coenzyme A + LPA(i-13:0/0:0); catalyst: Glycerol-3-phosphate acyltransferase 1, mitochondrial (GPAM)
3. LPA(i-13:0/0:0) + Isohexadecanoyl-CoA => Coenzyme A + PA(i-13:0/i-16:0); catalyst: 1-acyl-sn-glycerol-3-phosphate acyltransferase epsilon (AGPAT5)
4. PA(i-13:0/i-16:0) + Cytidine triphosphate => CDP-DG(i-13:0/i-16:0) + Pyrophosphate; catalyst: Phosphatidate cytidylyltransferase 2 (CDS2); EC 2.7.7.41
5. CDP-DG(i-13:0/i-16:0) + Glycerol 3-phosphate => Cytidine monophosphate + PGP(i-13:0/i-16:0); catalyst: CDP-diacylglycerol--glycerol-3-phosphate 3-phosphatidyltransferase, mitochondrial (PGS1); EC 2.7.8.5
6. Water + PGP(i-13:0/i-16:0) => PG(i-13:0/i-16:0) + Phosphate; catalyst: Phosphatidylglycerophosphatase and protein-tyrosine phosphatase 1 (PTPMT1)
7. PG(i-13:0/i-16:0) + CDP-DG(i-19:0/a-15:0) => Cytidine monophosphate + CL(i-13:0/i-16:0/i-19:0/a-15:0); catalyst: Cardiolipin synthase (CRLS1)

Linked pathways:
Glycolysis via Dihydroxyacetone phosphate

Proteins:
Phosphatidate cytidylyltransferase 2 (CDS2, O95674); Cardiolipin synthase (CRLS1, Q9UJA2); CDP-diacylglycerol--glycerol-3-phosphate 3-phosphatidyltransferase, mitochondrial (PGS1, Q32NB8); Glycerol-3-phosphate acyltransferase 1, mitochondrial (GPAM, Q9HCL2); Glycerol-3-phosphate dehydrogenase [NAD(+)], cytoplasmic (GPD1, P21695); Phosphatidylglycerophosphatase and protein-tyrosine phosphatase 1 (PTPMT1, Q8WUK0); 1-acyl-sn-glycerol-3-phosphate acyltransferase epsilon (AGPAT5, Q9NUQ2)

Metabolites:
CDP-DG(i-13:0/i-16:0); CDP-DG(i-19:0/a-15:0); CL(i-13:0/i-16:0/i-19:0/a-15:0); Coenzyme A; Cytidine monophosphate; Cytidine triphosphate; Dihydroxyacetone phosphate; Glycerol 3-phosphate; Hydrogen Ion; Isohexadecanoyl-CoA; Isotridecanoyl-CoA; LPA(i-13:0/0:0); NAD; NADH; PA(i-13:0/i-16:0); PG(i-13:0/i-16:0); PGP(i-13:0/i-16:0); Phosphate; Pyrophosphate; Water

Description:
Cardiolipin (CL) is an important component of the inner mitochondrial membrane where it constitutes about 20% of the total lipid composition. It is essential for the optimal function of numerous enzymes that are involved in mitochondrial energy metabolism. (Wikipedia) Cardiolipin biosynthesis occurs mainly in the mitochondria, but there also exists an alternative synthesis route for CDP-diacylglycerol that takes place in the endoplasmic reticulum. This second route may supplement this pathway. All membrane-localized enzymes are coloured dark green in the image. First, dihydroxyacetone phosphate (or glycerone phosphate) from glycolysis is used by the cytosolic enzyme glycerol-3-phosphate dehydrogenase [NAD(+)] to synthesize sn-glycerol 3-phosphate. Second, the mitochondrial outer membrane enzyme glycerol-3-phosphate acyltransferase esterifies an acyl-group to the sn-1 position of sn-glycerol 3-phosphate to form 1-acyl-sn-glycerol 3-phosphate (lysophosphatidic acid or LPA). Third, the enzyme 1-acyl-sn-glycerol-3-phosphate acyltransferase converts LPA into phosphatidic acid (PA or 1,2-diacyl-sn-glycerol 3-phosphate) by esterifying an acyl-group to the sn-2 position of the glycerol backbone. PA is then transferred to the inner mitochondrial membrane to continue cardiolipin synthesis. Fourth, magnesium-dependent phosphatidate cytidylyltransferase catalyzes the conversion of PA into CDP-diacylglycerol. Fifth, CDP-diacylglycerol--glycerol-3-phosphate 3-phosphatidyltransferase synthesizes phosphatidylglycerophosphate (PGP). Sixth, phosphatidylglycerophosphatase and protein-tyrosine phosphatase dephosphorylates PGP to form phosphatidylglycerol (PG). Last, cardiolipin synthase catalyzes the synthesis of cardiolipin by transferring a phosphatidyl group from a second CDP-diacylglycerol to PG. It requires a divalent metal cation cofactor. Newly synthesized cardiolipins undergo remodeling, a process carried out by the enzyme tafazzin. A mutated tafazzin gene disrupts this post-synthetic remodeling and causes Barth syndrome (BTHS), an X-linked human disease (PMID: 16973164). BTHS patients seem to lack acyl specificity and consequently, many potential cardiolipin species can exist (PMID: 16226238).

References:
PMID 16678169, PMID 21173190, PMID 22409430, PMID 18238778, PMID 16460752, PMID 24549054, PMID 7772607, PMID 14702039, PMID 17974005